Glycerophospholipid metabolism in an organism or community that the file does not name
Subsystem of curated_model_2017_09_19_15:38:26 (gulermalaria/iPfal17_curation), a genome-scale metabolic model of an organism or community that the file does not name. It holds 137 reactions and 20 genes.
The model file names no subsystems; reactions are grouped by the subsystem or pathway that their identifiers have in BiGG, VMH, KEGG or MetaCyc, so a group may be only a fragment of its pathway.

1. 1-phosphatidylinositol-4-phosphate 5-kinase
   ATP + 0.01 phosphatidyl 1D myo 4 inositol → ADP + H + 0.01 1 Phosphatidyl D myo inositol 4 5 bisphosphate  (cytoplasm)

2. diacylglycerol kinase
   1 2 Diacyl sn glycerol didodecanoyl n C120 + ATP → ADP + H + 1 2 didodecanoyl sn glycerol 3 phosphate  (cytoplasm)
   Genes: PF14_0681 or PFI1485c

3. phosphatidate cytidylyltransferase, EC 2.7.7.41
   CTP + H + 1 2 didodecanoyl sn glycerol 3 phosphate → CDP 1 2 didodecanoylglycerol + Diphosphate  (cytoplasm)
   Genes: PF14_0097

4. CDP-diacylglycerol-serine O-phosphatidyltransferase, EC 2.7.8.8
   CDP 1 2 didodecanoylglycerol + L_Serine → CMP + H + phosphatidylserine didodecanoyl n C120  (cytoplasm)
   Genes: MAL13P1_335

5. Phosphatidylserine decarboxylase, EC 4.1.1.65
   H + phosphatidylserine didodecanoyl n C120 → CO2 + phosphatidylethanolamine didodecanoyl n C120  (cytoplasm)
   Genes: PFI1370c

6. phospholipase A2
   H2O + phosphatidylethanolamine didodecanoyl n C120 → 1 Acyl sn glycero 3 phosphoethanolamine n C120 + Dodecanoate n C120 + H  (cytoplasm)
   Genes: PFB0410c

7. lysophospholipase
   1 Acyl sn glycero 3 phosphoethanolamine n C120 + H2O → Dodecanoate n C120 + sn Glycero 3 phosphoethanolamine + H  (cytoplasm)
   Genes: PF07_0005 or PF07_0040 or PF10_0379 or PF14_0017 or PF14_0737 or PF14_0738

8. Glycerophosphodiester phosphodiesterase (Glycerophosphoethanolamine), EC 3.1.4.2, 3.1.4.46
   sn Glycero 3 phosphoethanolamine + H2O → Ethanolamine + Glycerol 3 phosphate + H  (cytoplasm)
   Genes: PF14_0060

9. ethanolamine kinase, EC 2.7.1.82
   ATP + Ethanolamine → ADP + Ethanolamine_phosphate + H  (cytoplasm)
   Genes: PF11_0257

10. ethanolamine-phosphate cytidylyltransferase, EC 2.7.7.14
   CTP + Ethanolamine_phosphate + H → CDPethanolamine + Diphosphate  (cytoplasm)
   Genes: PF13_0253

11. CDP-diacylglycerol-glycerol-3-phosphate 3-phosphatidyltransferase, EC 2.7.8.5
   CDP 1 2 didodecanoylglycerol + Glycerol 3 phosphate → CMP + H + Phosphatidylglycerophosphate didodecanoyl n C120  (cytoplasm)
   Genes: MAL8P1_58

12. phosphatidylglycerophosphatase, EC 3.1.3.27
   H2O + Phosphatidylglycerophosphate didodecanoyl n C120 → Phosphatidylglycerol didodecanoyl n C120 + Phosphate  (cytoplasm)

13. phospholipase A2
   H2O + Phosphatidylglycerol didodecanoyl n C120 → 1 Acyl sn glycero 3 phosphoglycerol n C120 + Dodecanoate n C120 + H  (cytoplasm)
   Genes: PFB0410c

14. lysophospholipase
   1 Acyl sn glycero 3 phosphoglycerol n C120 + H2O → Dodecanoate n C120 + Glycerophosphoglycerol + H  (cytoplasm)
   Genes: PF07_0005 or PF07_0040 or PF10_0379 or PF14_0017 or PF14_0737 or PF14_0738

15. Glycerophosphodiester phosphodiesterase (Glycerophosphoglycerol), EC 3.1.4.46
   Glycerophosphoglycerol + H2O → Glycerol 3 phosphate + Glycerol + H  (cytoplasm)
   Genes: PF14_0060

16. CDP-diacylglycerol-glycerol-3-phosphate 3-phosphatidyltransferase
   CDP 1 2 ditetradecanoylglycerol + Glycerol 3 phosphate → CMP + H + Phosphatidylglycerophosphate ditetradecanoyl n C140  (cytoplasm)
   Genes: MAL8P1_58

17. phosphatidylglycerophosphatase
   H2O + Phosphatidylglycerophosphate ditetradecanoyl n C140 → Phosphatidylglycerol ditetradecanoyl n C140 + Phosphate  (cytoplasm)

18. phospholipase A2
   H2O + Phosphatidylglycerol ditetradecanoyl n C140 → 1 Acyl sn glycero 3 phosphoglycerol n C140 + H + tetradecanoate n C140  (cytoplasm)
   Genes: PFB0410c

19. lysophospholipase
   1 Acyl sn glycero 3 phosphoglycerol n C140 + H2O → Glycerophosphoglycerol + H + tetradecanoate n C140  (cytoplasm)
   Genes: PF07_0005 or PF07_0040 or PF10_0379 or PF14_0017 or PF14_0737 or PF14_0738

20. lysophospholipase
   2 Acyl sn glycero 3 phosphoethanolamine n C140 + Phosphatidylglycerol ditetradecanoyl n C140 → acyl phosphatidylglycerol n C140 + sn Glycero 3 phosphoethanolamine  (cytoplasm)
   Genes: PF07_0005 or PF07_0040 or PF10_0379 or PF14_0017 or PF14_0737 or PF14_0738

21. lysophospholipase
   2 Acyl sn glycero 3 phosphoglycerol n C140 + Phosphatidylglycerol ditetradecanoyl n C140 → acyl phosphatidylglycerol n C140 + Glycerophosphoglycerol  (cytoplasm)
   Genes: PF07_0005 or PF07_0040 or PF10_0379 or PF14_0017 or PF14_0737 or PF14_0738

22. CDP-diacylglycerol-glycerol-3-phosphate 3-phosphatidyltransferase
   CDP 1 2 ditetradec 7 enoylglycerol + Glycerol 3 phosphate → CMP + H + Phosphatidylglycerophosphate ditetradec 7 enoyl n C141  (cytoplasm)
   Genes: MAL8P1_58

23. phosphatidylglycerophosphatase
   H2O + Phosphatidylglycerophosphate ditetradec 7 enoyl n C141 → Phosphatidylglycerol ditetradec 7 enoyl n C141 + Phosphate  (cytoplasm)

24. phospholipase A2
   H2O + Phosphatidylglycerol ditetradec 7 enoyl n C141 → 1 Acyl sn glycero 3 phosphoglycerol n C141 + H + tetradecenoate n C141  (cytoplasm)
   Genes: PFB0410c

25. lysophospholipase
   1 Acyl sn glycero 3 phosphoglycerol n C141 + H2O → Glycerophosphoglycerol + H + tetradecenoate n C141  (cytoplasm)
   Genes: PF07_0005 or PF07_0040 or PF10_0379 or PF14_0017 or PF14_0737 or PF14_0738

26. lysophospholipase
   2 Acyl sn glycero 3 phosphoethanolamine n C141 + Phosphatidylglycerol ditetradec 7 enoyl n C141 → acyl phosphatidylglycerol n C141 + sn Glycero 3 phosphoethanolamine  (cytoplasm)
   Genes: PF07_0005 or PF07_0040 or PF10_0379 or PF14_0017 or PF14_0737 or PF14_0738

27. lysophospholipase
   2 Acyl sn glycero 3 phosphoglycerol n C141 + Phosphatidylglycerol ditetradec 7 enoyl n C141 → acyl phosphatidylglycerol n C141 + Glycerophosphoglycerol  (cytoplasm)
   Genes: PF07_0005 or PF07_0040 or PF10_0379 or PF14_0017 or PF14_0737 or PF14_0738

28. CDP-diacylglycerol-glycerol-3-phosphate 3-phosphatidyltransferase, EC 2.7.8.5
   CDP 1 2 dihexadecanoylglycerol + Glycerol 3 phosphate → CMP + H + Phosphatidylglycerophosphate dihexadecanoyl n C160  (cytoplasm)
   Genes: MAL8P1_58

29. phosphatidylglycerophosphatase, EC 3.1.3.27
   H2O + Phosphatidylglycerophosphate dihexadecanoyl n C160 → Phosphatidylglycerol dihexadecanoyl n C160 + Phosphate  (cytoplasm)

30. phospholipase A2
   H2O + Phosphatidylglycerol dihexadecanoyl n C160 → 1 Acyl sn glycero 3 phosphoglycerol n C160 + H + Hexadecanoate n C160  (cytoplasm)
   Genes: PFB0410c

31. lysophospholipase
   1 Acyl sn glycero 3 phosphoglycerol n C160 + H2O → Glycerophosphoglycerol + H + Hexadecanoate n C160  (cytoplasm)
   Genes: PF07_0005 or PF07_0040 or PF10_0379 or PF14_0017 or PF14_0737 or PF14_0738

32. lysophospholipase
   2 Acyl sn glycero 3 phosphoethanolamine n C160 + Phosphatidylglycerol dihexadecanoyl n C160 → acyl phosphatidylglycerol n C160 + sn Glycero 3 phosphoethanolamine  (cytoplasm)
   Genes: PF07_0005 or PF07_0040 or PF10_0379 or PF14_0017 or PF14_0737 or PF14_0738

33. lysophospholipase
   2 Acyl sn glycero 3 phosphoglycerol n C160 + Phosphatidylglycerol dihexadecanoyl n C160 → acyl phosphatidylglycerol n C160 + Glycerophosphoglycerol  (cytoplasm)
   Genes: PF07_0005 or PF07_0040 or PF10_0379 or PF14_0017 or PF14_0737 or PF14_0738

34. CDP-diacylglycerol-glycerol-3-phosphate 3-phosphatidyltransferase, EC 2.7.8.5
   CDP 1 2 dihexadec 9 enoylglycerol + Glycerol 3 phosphate → CMP + H + Phosphatidylglycerophosphate dihexadec 9 enoyl n C161  (cytoplasm)
   Genes: MAL8P1_58

35. phosphatidylglycerophosphatase, EC 3.1.3.27
   H2O + Phosphatidylglycerophosphate dihexadec 9 enoyl n C161 → Phosphatidylglycerol dihexadec 9 enoyl n C161 + Phosphate  (cytoplasm)

36. phospholipase A2
   H2O + Phosphatidylglycerol dihexadec 9 enoyl n C161 → 1 Acyl sn glycero 3 phosphoglycerol n C161 + H + Hexadecenoate n C161  (cytoplasm)
   Genes: PFB0410c

37. lysophospholipase
   1 Acyl sn glycero 3 phosphoglycerol n C161 + H2O → Glycerophosphoglycerol + H + Hexadecenoate n C161  (cytoplasm)
   Genes: PF07_0005 or PF07_0040 or PF10_0379 or PF14_0017 or PF14_0737 or PF14_0738

38. lysophospholipase
   2 Acyl sn glycero 3 phosphoethanolamine n C161 + Phosphatidylglycerol dihexadec 9 enoyl n C161 → acyl phosphatidylglycerol n C161 + sn Glycero 3 phosphoethanolamine  (cytoplasm)
   Genes: PF07_0005 or PF07_0040 or PF10_0379 or PF14_0017 or PF14_0737 or PF14_0738

39. lysophospholipase
   2 Acyl sn glycero 3 phosphoglycerol n C161 + Phosphatidylglycerol dihexadec 9 enoyl n C161 → acyl phosphatidylglycerol n C161 + Glycerophosphoglycerol  (cytoplasm)
   Genes: PF07_0005 or PF07_0040 or PF10_0379 or PF14_0017 or PF14_0737 or PF14_0738

40. CDP-diacylglycerol-glycerol-3-phosphate 3-phosphatidyltransferase, EC 2.7.8.5
   CDP 1 2 dioctadecanoylglycerol + Glycerol 3 phosphate → CMP + H + Phosphatidylglycerophosphate dioctadecanoyl n C180  (cytoplasm)
   Genes: MAL8P1_58

41. phosphatidylglycerophosphatase, EC 3.1.3.27
   H2O + Phosphatidylglycerophosphate dioctadecanoyl n C180 → Phosphatidylglycerol dioctadecanoyl n C180 + Phosphate  (cytoplasm)

42. phospholipase A2
   H2O + Phosphatidylglycerol dioctadecanoyl n C180 → 1 Acyl sn glycero 3 phosphoglycerol n C180 + H + octadecanoate n C180  (cytoplasm)
   Genes: PFB0410c

43. lysophospholipase
   1 Acyl sn glycero 3 phosphoglycerol n C180 + H2O → Glycerophosphoglycerol + H + octadecanoate n C180  (cytoplasm)
   Genes: PF07_0005 or PF07_0040 or PF10_0379 or PF14_0017 or PF14_0737 or PF14_0738

44. lysophospholipase
   2 Acyl sn glycero 3 phosphoethanolamine n C180 + Phosphatidylglycerol dioctadecanoyl n C180 → acyl phosphatidylglycerol n C180 + sn Glycero 3 phosphoethanolamine  (cytoplasm)
   Genes: PF07_0005 or PF07_0040 or PF10_0379 or PF14_0017 or PF14_0737 or PF14_0738

45. lysophospholipase
   2 Acyl sn glycero 3 phosphoglycerol n C180 + Phosphatidylglycerol dioctadecanoyl n C180 → acyl phosphatidylglycerol n C180 + Glycerophosphoglycerol  (cytoplasm)
   Genes: PF07_0005 or PF07_0040 or PF10_0379 or PF14_0017 or PF14_0737 or PF14_0738

46. CDP-diacylglycerol-glycerol-3-phosphate 3-phosphatidyltransferase, EC 2.7.8.5
   CDP 1 2 dioctadec 11 enoylglycerol + Glycerol 3 phosphate → CMP + H + Phosphatidylglycerophosphate dioctadec 11 enoyl n C181  (cytoplasm)
   Genes: MAL8P1_58

47. phosphatidylglycerophosphatase, EC 3.1.3.27
   H2O + Phosphatidylglycerophosphate dioctadec 11 enoyl n C181 → Phosphatidylglycerol dioctadec 11 enoyl n C181 + Phosphate  (cytoplasm)

48. phospholipase A2
   H2O + Phosphatidylglycerol dioctadec 11 enoyl n C181 → 1 Acyl sn glycero 3 phosphoglycerol n C181 + H + octadecenoate n C181  (cytoplasm)
   Genes: PFB0410c

49. lysophospholipase
   1 Acyl sn glycero 3 phosphoglycerol n C181 + H2O → Glycerophosphoglycerol + H + octadecenoate n C181  (cytoplasm)
   Genes: PF07_0005 or PF07_0040 or PF10_0379 or PF14_0017 or PF14_0737 or PF14_0738

50. lysophospholipase
   2 Acyl sn glycero 3 phosphoethanolamine n C181 + Phosphatidylglycerol dioctadec 11 enoyl n C181 → acyl phosphatidylglycerol n C181 + sn Glycero 3 phosphoethanolamine  (cytoplasm)
   Genes: PF07_0005 or PF07_0040 or PF10_0379 or PF14_0017 or PF14_0737 or PF14_0738

51. Lysophospholipase L2 (acyltransferase, 2-acyl-glycerophosphoglycerol, n-C18:1)
   2 Acyl sn glycero 3 phosphoglycerol n C181 + Phosphatidylglycerol dioctadec 11 enoyl n C181 → acyl phosphatidylglycerol n C181 + Glycerophosphoglycerol  (cytoplasm)
   Genes: PF07_0005 or PF07_0040 or PF10_0379 or PF14_0017 or PF14_0737 or PF14_0738

52. lysophospholipase
   2 Acyl sn glycero 3 phosphoethanolamine n C120 + Phosphatidylglycerol didodecanoyl n C120 → acyl phosphatidylglycerol n C120 + sn Glycero 3 phosphoethanolamine  (cytoplasm)
   Genes: PF07_0005 or PF07_0040 or PF10_0379 or PF14_0017 or PF14_0737 or PF14_0738

53. lysophospholipase
   2 Acyl sn glycero 3 phosphoglycerol n C120 + Phosphatidylglycerol didodecanoyl n C120 → acyl phosphatidylglycerol n C120 + Glycerophosphoglycerol  (cytoplasm)
   Genes: PF07_0005 or PF07_0040 or PF10_0379 or PF14_0017 or PF14_0737 or PF14_0738

54. phospholipase A2, EC 3.1.1.4
   H2O + 1 2 didodecanoyl sn glycerol 3 phosphate → 1 dodecanoyl sn glycerol 3 phosphate + Dodecanoate n C120 + H  (cytoplasm)
   Genes: PFB0410c

55. lysophospholipase, EC 3.1.1.5
   1 dodecanoyl sn glycerol 3 phosphate + H2O → Dodecanoate n C120 + Glycerol 3 phosphate + H  (cytoplasm)
   Genes: PF07_0005 or PF07_0040 or PF10_0379 or PF14_0017 or PF14_0737 or PF14_0738

56. diacylglycerol kinase
   1 2 Diacyl sn glycerol ditetradecanoyl n C140 + ATP → ADP + H + 1 2 ditetradecanoyl sn glycerol 3 phosphate  (cytoplasm)
   Genes: PF14_0681 or PFI1485c

57. phosphatidate cytidylyltransferase, EC 2.7.7.41
   CTP + H + 1 2 ditetradecanoyl sn glycerol 3 phosphate → CDP 1 2 ditetradecanoylglycerol + Diphosphate  (cytoplasm)
   Genes: PF14_0097

58. CDP-diacylglycerol-serine O-phosphatidyltransferase
   CDP 1 2 ditetradecanoylglycerol + L_Serine → CMP + H + phosphatidylserine ditetradecanoyl n C140  (cytoplasm)
   Genes: MAL13P1_335

59. Phosphatidylserine decarboxylase
   H + phosphatidylserine ditetradecanoyl n C140 → CO2 + phosphatidylethanolamine ditetradecanoyl n C140  (cytoplasm)
   Genes: PFI1370c

60. phospholipase A2
   H2O + phosphatidylethanolamine ditetradecanoyl n C140 → 1 Acyl sn glycero 3 phosphoethanolamine n C140 + H + tetradecanoate n C140  (cytoplasm)
   Genes: PFB0410c

61. lysophospholipase
   1 Acyl sn glycero 3 phosphoethanolamine n C140 + H2O → sn Glycero 3 phosphoethanolamine + H + tetradecanoate n C140  (cytoplasm)
   Genes: PF07_0005 or PF07_0040 or PF10_0379 or PF14_0017 or PF14_0737 or PF14_0738

62. phospholipase A2, EC 3.1.1.4
   H2O + 1 2 ditetradecanoyl sn glycerol 3 phosphate → 1 tetradecanoyl sn glycerol 3 phosphate + H + tetradecanoate n C140  (cytoplasm)
   Genes: PFB0410c

63. lysophospholipase, EC 3.1.1.5
   1 tetradecanoyl sn glycerol 3 phosphate + H2O → Glycerol 3 phosphate + H + tetradecanoate n C140  (cytoplasm)
   Genes: PF07_0005 or PF07_0040 or PF10_0379 or PF14_0017 or PF14_0737 or PF14_0738

64. diacylglycerol kinase
   1 2 Diacyl sn glycerol ditetradec 7 enoyl n C141 + ATP → ADP + H + 1 2 ditetradec 7 enoyl sn glycerol 3 phosphate  (cytoplasm)
   Genes: PF14_0681 or PFI1485c

65. phosphatidate cytidylyltransferase, EC 2.7.7.41
   CTP + H + 1 2 ditetradec 7 enoyl sn glycerol 3 phosphate → CDP 1 2 ditetradec 7 enoylglycerol + Diphosphate  (cytoplasm)
   Genes: PF14_0097

66. CDP-diacylglycerol-serine O-phosphatidyltransferase
   CDP 1 2 ditetradec 7 enoylglycerol + L_Serine → CMP + H + phosphatidylserine ditetradec 7 enoyl n C141  (cytoplasm)
   Genes: MAL13P1_335

67. Phosphatidylserine decarboxylase
   H + phosphatidylserine ditetradec 7 enoyl n C141 → CO2 + phosphatidylethanolamine ditetradec 7 enoyl n C141  (cytoplasm)
   Genes: PFI1370c

68. phospholipase A2
   H2O + phosphatidylethanolamine ditetradec 7 enoyl n C141 → 1 Acyl sn glycero 3 phosphoethanolamine n C141 + H + tetradecenoate n C141  (cytoplasm)
   Genes: PFB0410c

69. lysophospholipase
   1 Acyl sn glycero 3 phosphoethanolamine n C141 + H2O → sn Glycero 3 phosphoethanolamine + H + tetradecenoate n C141  (cytoplasm)
   Genes: PF07_0005 or PF07_0040 or PF10_0379 or PF14_0017 or PF14_0737 or PF14_0738

70. phospholipase A2, EC 3.1.1.4
   H2O + 1 2 ditetradec 7 enoyl sn glycerol 3 phosphate → 1 tetradec 7 enoyl sn glycerol 3 phosphate + H + tetradecenoate n C141  (cytoplasm)
   Genes: PFB0410c

71. lysophospholipase, EC 3.1.1.5
   1 tetradec 7 enoyl sn glycerol 3 phosphate + H2O → Glycerol 3 phosphate + H + tetradecenoate n C141  (cytoplasm)
   Genes: PF07_0005 or PF07_0040 or PF10_0379 or PF14_0017 or PF14_0737 or PF14_0738

72. diacylglycerol kinase, EC 2.7.1.107
   1 2 Diacyl sn glycerol dihexadecanoyl n C160 + ATP → ADP + H + 1 2 dihexadecanoyl sn glycerol 3 phosphate  (cytoplasm)
   Genes: PF14_0681 or PFI1485c

73. phosphatidate cytidylyltransferase, EC 2.7.7.41
   CTP + H + 1 2 dihexadecanoyl sn glycerol 3 phosphate → CDP 1 2 dihexadecanoylglycerol + Diphosphate  (cytoplasm)
   Genes: PF14_0097

74. CDP-diacylglycerol-serine O-phosphatidyltransferase, EC 2.7.8.8
   CDP 1 2 dihexadecanoylglycerol + L_Serine → CMP + H + phosphatidylserine dihexadecanoyl n C160  (cytoplasm)
   Genes: MAL13P1_335

75. Phosphatidylserine decarboxylase, EC 4.1.1.65
   H + phosphatidylserine dihexadecanoyl n C160 → CO2 + phosphatidylethanolamine dihexadecanoyl n C160  (cytoplasm)
   Genes: PFI1370c

76. phospholipase A2
   H2O + phosphatidylethanolamine dihexadecanoyl n C160 → 1 Acyl sn glycero 3 phosphoethanolamine n C160 + H + Hexadecanoate n C160  (cytoplasm)
   Genes: PFB0410c

77. lysophospholipase
   1 Acyl sn glycero 3 phosphoethanolamine n C160 + H2O → sn Glycero 3 phosphoethanolamine + H + Hexadecanoate n C160  (cytoplasm)
   Genes: PF07_0005 or PF07_0040 or PF10_0379 or PF14_0017 or PF14_0737 or PF14_0738

78. phospholipase A2, EC 3.1.1.4
   H2O + 1 2 dihexadecanoyl sn glycerol 3 phosphate → 1 hexadecanoyl sn glycerol 3 phosphate + H + Hexadecanoate n C160  (cytoplasm)
   Genes: PFB0410c

79. lysophospholipase, EC 3.1.1.5
   1 hexadecanoyl sn glycerol 3 phosphate + H2O → Glycerol 3 phosphate + H + Hexadecanoate n C160  (cytoplasm)
   Genes: PF07_0005 or PF07_0040 or PF10_0379 or PF14_0017 or PF14_0737 or PF14_0738

80. diacylglycerol kinase
   1 2 Diacyl sn glycerol dihexadec 9 enoyl n C161 + ATP → ADP + H + 1 2 dihexadec 9 enoyl sn glycerol 3 phosphate  (cytoplasm)
   Genes: PF14_0681 or PFI1485c

81. phosphatidate cytidylyltransferase, EC 2.7.7.41
   CTP + H + 1 2 dihexadec 9 enoyl sn glycerol 3 phosphate → CDP 1 2 dihexadec 9 enoylglycerol + Diphosphate  (cytoplasm)
   Genes: PF14_0097

82. CDP-diacylglycerol-serine O-phosphatidyltransferase, EC 2.7.8.8
   CDP 1 2 dihexadec 9 enoylglycerol + L_Serine → CMP + H + phosphatidylserine dihexadec 9 enoyl n C161  (cytoplasm)
   Genes: MAL13P1_335

83. Phosphatidylserine decarboxylase, EC 4.1.1.65
   H + phosphatidylserine dihexadec 9 enoyl n C161 → CO2 + phosphatidylethanolamine dihexadec 9enoyl n C161  (cytoplasm)
   Genes: PFI1370c

84. phospholipase A2
   H2O + phosphatidylethanolamine dihexadec 9enoyl n C161 → 1 Acyl sn glycero 3 phosphoethanolamine n C161 + H + Hexadecenoate n C161  (cytoplasm)
   Genes: PFB0410c

85. lysophospholipase
   1 Acyl sn glycero 3 phosphoethanolamine n C161 + H2O → sn Glycero 3 phosphoethanolamine + H + Hexadecenoate n C161  (cytoplasm)
   Genes: PF07_0005 or PF07_0040 or PF10_0379 or PF14_0017 or PF14_0737 or PF14_0738

86. phospholipase A2
   H2O + 1 2 dihexadec 9 enoyl sn glycerol 3 phosphate → 1 hexadec 9 enoyl sn glycerol 3 phosphate + H + Hexadecenoate n C161  (cytoplasm)
   Genes: PFB0410c

87. lysophospholipase
   1 hexadec 9 enoyl sn glycerol 3 phosphate + H2O → Glycerol 3 phosphate + H + Hexadecenoate n C161  (cytoplasm)
   Genes: PF07_0005 or PF07_0040 or PF10_0379 or PF14_0017 or PF14_0737 or PF14_0738

88. diacylglycerol kinase
   1 2 Diacyl sn glycerol dioctadecanoyl n C180 + ATP → ADP + H + 1 2 dioctadecanoyl sn glycerol 3 phosphate  (cytoplasm)
   Genes: PF14_0681 or PFI1485c

89. phosphatidate cytidylyltransferase, EC 2.7.7.41
   CTP + H + 1 2 dioctadecanoyl sn glycerol 3 phosphate → CDP 1 2 dioctadecanoylglycerol + Diphosphate  (cytoplasm)
   Genes: PF14_0097

90. CDP-diacylglycerol-serine O-phosphatidyltransferase, EC 2.7.8.8
   CDP 1 2 dioctadecanoylglycerol + L_Serine → CMP + H + phosphatidylserine dioctadecanoyl n C180  (cytoplasm)
   Genes: MAL13P1_335

91. Phosphatidylserine decarboxylase, EC 4.1.1.65
   H + phosphatidylserine dioctadecanoyl n C180 → CO2 + phosphatidylethanolamine dioctadecanoyl n C180  (cytoplasm)
   Genes: PFI1370c

92. phospholipase A2
   H2O + phosphatidylethanolamine dioctadecanoyl n C180 → 1 Acyl sn glycero 3 phosphoethanolamine n C180 + H + octadecanoate n C180  (cytoplasm)
   Genes: PFB0410c

93. lysophospholipase
   1 Acyl sn glycero 3 phosphoethanolamine n C180 + H2O → sn Glycero 3 phosphoethanolamine + H + octadecanoate n C180  (cytoplasm)
   Genes: PF07_0005 or PF07_0040 or PF10_0379 or PF14_0017 or PF14_0737 or PF14_0738

94. phospholipase A2, EC 3.1.1.4
   H2O + 1 2 dioctadecanoyl sn glycerol 3 phosphate → 1 octadecanoyl sn glycerol 3 phosphate + H + octadecanoate n C180  (cytoplasm)
   Genes: PFB0410c

95. lysophospholipase, EC 3.1.1.5
   1 octadecanoyl sn glycerol 3 phosphate + H2O → Glycerol 3 phosphate + H + octadecanoate n C180  (cytoplasm)
   Genes: PF07_0005 or PF07_0040 or PF10_0379 or PF14_0017 or PF14_0737 or PF14_0738

96. diacylglycerol kinase
   1 2 Diacyl sn glycerol dioctadec 11 enoyl n C181 + ATP → ADP + H + 1 2 dioctadec 11 enoyl sn glycerol 3 phosphate  (cytoplasm)
   Genes: PF14_0681 or PFI1485c

97. phosphatidate cytidylyltransferase, EC 2.7.7.41
   CTP + H + 1 2 dioctadec 11 enoyl sn glycerol 3 phosphate → CDP 1 2 dioctadec 11 enoylglycerol + Diphosphate  (cytoplasm)
   Genes: PF14_0097

98. CDP-diacylglycerol-serine O-phosphatidyltransferase, EC 2.7.8.8
   CDP 1 2 dioctadec 11 enoylglycerol + L_Serine → CMP + H + phosphatidylserine dioctadec 11 enoyl n C181  (cytoplasm)
   Genes: MAL13P1_335

99. Phosphatidylserine decarboxylase, EC 4.1.1.65
   H + phosphatidylserine dioctadec 11 enoyl n C181 → CO2 + phosphatidylethanolamine dioctadec 11 enoyl n C181  (cytoplasm)
   Genes: PFI1370c

100. phospholipase A2
   H2O + phosphatidylethanolamine dioctadec 11 enoyl n C181 → 1 Acyl sn glycero 3 phosphoethanolamine n C181 + H + octadecenoate n C181  (cytoplasm)
   Genes: PFB0410c

101. lysophospholipase
   1 Acyl sn glycero 3 phosphoethanolamine n C181 + H2O → sn Glycero 3 phosphoethanolamine + H + octadecenoate n C181  (cytoplasm)
   Genes: PF07_0005 or PF07_0040 or PF10_0379 or PF14_0017 or PF14_0737 or PF14_0738

102. phospholipase A2
   H2O + 1 2 dioctadec 11 enoyl sn glycerol 3 phosphate → 1 octadec 11 enoyl sn glycerol 3 phosphate + H + octadecenoate n C181  (cytoplasm)
   Genes: PFB0410c

103. lysophospholipase
   1 octadec 11 enoyl sn glycerol 3 phosphate + H2O → Glycerol 3 phosphate + H + octadecenoate n C181  (cytoplasm)
   Genes: PF07_0005 or PF07_0040 or PF10_0379 or PF14_0017 or PF14_0737 or PF14_0738

104. lysophospholipase, EC 3.1.1.5
   2 dodecanoyl sn glycerol 3 phosphate + H2O → Dodecanoate n C120 + Glycerol 3 phosphate + 2 H  (cytoplasm)
   Genes: PF07_0005 or PF07_0040 or PF10_0379 or PF14_0017 or PF14_0737 or PF14_0738

105. lysophospholipase, EC 3.1.1.5
   2 tetradecanoyl sn glycerol 3 phosphate + H2O → Glycerol 3 phosphate + 2 H + tetradecanoate n C140  (cytoplasm)
   Genes: PF07_0005 or PF07_0040 or PF10_0379 or PF14_0017 or PF14_0737 or PF14_0738

106. lysophospholipase, EC 3.1.1.5
   2 tetradec 7 enoyl sn glycerol 3 phosphate + H2O → Glycerol 3 phosphate + 2 H + tetradecenoate n C141  (cytoplasm)
   Genes: PF07_0005 or PF07_0040 or PF10_0379 or PF14_0017 or PF14_0737 or PF14_0738

107. lysophospholipase, EC 3.1.1.5
   2 hexadecanoyl sn glycerol 3 phosphate + H2O → Glycerol 3 phosphate + 2 H + Hexadecanoate n C160  (cytoplasm)
   Genes: PF07_0005 or PF07_0040 or PF10_0379 or PF14_0017 or PF14_0737 or PF14_0738

108. lysophospholipase
   2 hexadec 9 enoyl sn glycerol 3 phosphate + H2O → Glycerol 3 phosphate + 2 H + Hexadecenoate n C161  (cytoplasm)
   Genes: PF07_0005 or PF07_0040 or PF10_0379 or PF14_0017 or PF14_0737 or PF14_0738

109. lysophospholipase, EC 3.1.1.5
   2 octadecanoyl sn glycerol 3 phosphate + H2O → Glycerol 3 phosphate + 2 H + octadecanoate n C180  (cytoplasm)
   Genes: PF07_0005 or PF07_0040 or PF10_0379 or PF14_0017 or PF14_0737 or PF14_0738

110. lysophospholipase
   2 octadec 11 enoyl sn glycerol 3 phosphate + H2O → Glycerol 3 phosphate + 2 H + octadecenoate n C181  (cytoplasm)
   Genes: PF07_0005 or PF07_0040 or PF10_0379 or PF14_0017 or PF14_0737 or PF14_0738

111. lysophospholipase
   2 Acyl sn glycero 3 phosphoethanolamine n C120 + H2O → Dodecanoate n C120 + sn Glycero 3 phosphoethanolamine + H  (cytoplasm)
   Genes: PF07_0005 or PF07_0040 or PF10_0379 or PF14_0017 or PF14_0737 or PF14_0738

112. lysophospholipase
   2 Acyl sn glycero 3 phosphoethanolamine n C140 + H2O → sn Glycero 3 phosphoethanolamine + H + tetradecanoate n C140  (cytoplasm)
   Genes: PF07_0005 or PF07_0040 or PF10_0379 or PF14_0017 or PF14_0737 or PF14_0738

113. lysophospholipase
   2 Acyl sn glycero 3 phosphoethanolamine n C141 + H2O → sn Glycero 3 phosphoethanolamine + H + tetradecenoate n C141  (cytoplasm)
   Genes: PF07_0005 or PF07_0040 or PF10_0379 or PF14_0017 or PF14_0737 or PF14_0738

114. lysophospholipase, EC 3.1.1.5
   2 Acyl sn glycero 3 phosphoethanolamine n C160 + H2O → sn Glycero 3 phosphoethanolamine + H + Hexadecanoate n C160  (cytoplasm)
   Genes: PF07_0005 or PF07_0040 or PF10_0379 or PF14_0017 or PF14_0737 or PF14_0738

115. lysophospholipase
   2 Acyl sn glycero 3 phosphoethanolamine n C161 + H2O → sn Glycero 3 phosphoethanolamine + H + Hexadecenoate n C161  (cytoplasm)
   Genes: PF07_0005 or PF07_0040 or PF10_0379 or PF14_0017 or PF14_0737 or PF14_0738

116. lysophospholipase, EC 3.1.1.5
   2 Acyl sn glycero 3 phosphoethanolamine n C180 + H2O → sn Glycero 3 phosphoethanolamine + H + octadecanoate n C180  (cytoplasm)
   Genes: PF07_0005 or PF07_0040 or PF10_0379 or PF14_0017 or PF14_0737 or PF14_0738

117. lysophospholipase
   2 Acyl sn glycero 3 phosphoethanolamine n C181 + H2O → sn Glycero 3 phosphoethanolamine + H + octadecenoate n C181  (cytoplasm)
   Genes: PF07_0005 or PF07_0040 or PF10_0379 or PF14_0017 or PF14_0737 or PF14_0738

118. lysophospholipase
   2 Acyl sn glycero 3 phosphoglycerol n C120 + H2O → Dodecanoate n C120 + Glycerophosphoglycerol + H  (cytoplasm)
   Genes: PF07_0005 or PF07_0040 or PF10_0379 or PF14_0017 or PF14_0737 or PF14_0738

119. lysophospholipase
   2 Acyl sn glycero 3 phosphoglycerol n C140 + H2O → Glycerophosphoglycerol + H + tetradecanoate n C140  (cytoplasm)
   Genes: PF07_0005 or PF07_0040 or PF10_0379 or PF14_0017 or PF14_0737 or PF14_0738

120. lysophospholipase
   2 Acyl sn glycero 3 phosphoglycerol n C141 + H2O → Glycerophosphoglycerol + H + tetradecenoate n C141  (cytoplasm)
   Genes: PF07_0005 or PF07_0040 or PF10_0379 or PF14_0017 or PF14_0737 or PF14_0738

121. lysophospholipase
   2 Acyl sn glycero 3 phosphoglycerol n C160 + H2O → Glycerophosphoglycerol + H + Hexadecanoate n C160  (cytoplasm)
   Genes: PF07_0005 or PF07_0040 or PF10_0379 or PF14_0017 or PF14_0737 or PF14_0738

122. lysophospholipase
   2 Acyl sn glycero 3 phosphoglycerol n C161 + H2O → Glycerophosphoglycerol + H + Hexadecenoate n C161  (cytoplasm)
   Genes: PF07_0005 or PF07_0040 or PF10_0379 or PF14_0017 or PF14_0737 or PF14_0738

123. lysophospholipase
   2 Acyl sn glycero 3 phosphoglycerol n C180 + H2O → Glycerophosphoglycerol + H + octadecanoate n C180  (cytoplasm)
   Genes: PF07_0005 or PF07_0040 or PF10_0379 or PF14_0017 or PF14_0737 or PF14_0738

124. lysophospholipase
   2 Acyl sn glycero 3 phosphoglycerol n C181 + H2O → Glycerophosphoglycerol + H + octadecenoate n C181  (cytoplasm)
   Genes: PF07_0005 or PF07_0040 or PF10_0379 or PF14_0017 or PF14_0737 or PF14_0738

125. Cardiolipin hydrolase (periplasm, n-C12:0)
   cardiolipin tetradodecanoyl n C120 + H2O → H + 1 2 didodecanoyl sn glycerol 3 phosphate + Phosphatidylglycerol didodecanoyl n C120  (cytoplasm)

126. Cardiolipin hydrolase (periplasm, n-C14:0)
   cardiolipin tetratetradecanoyl n C140 + H2O → H + 1 2 ditetradecanoyl sn glycerol 3 phosphate + Phosphatidylglycerol ditetradecanoyl n C140  (cytoplasm)

127. Cardiolipin hydrolase (periplasm, n-C14:1)
   cardiolipin tetratetradec 7 enoyl n C141 + H2O → H + 1 2 ditetradec 7 enoyl sn glycerol 3 phosphate + Phosphatidylglycerol ditetradec 7 enoyl n C141  (cytoplasm)

128. Cardiolipin hydrolase (periplasm, n-C16:0)
   cardiolipin tetrahexadecanoyl n C160 + H2O → H + 1 2 dihexadecanoyl sn glycerol 3 phosphate + Phosphatidylglycerol dihexadecanoyl n C160  (cytoplasm)

129. Cardiolipin hydrolase (periplasm, n-C16:1)
   cardiolipin tetrahexadec 9 enoyl n C161 + H2O → H + 1 2 dihexadec 9 enoyl sn glycerol 3 phosphate + Phosphatidylglycerol dihexadec 9 enoyl n C161  (cytoplasm)

130. Cardiolipin hydrolase (periplasm, n-C18:0)
   cardiolipin tetraoctadecanoyl n C180 + H2O → H + 1 2 dioctadecanoyl sn glycerol 3 phosphate + Phosphatidylglycerol dioctadecanoyl n C180  (cytoplasm)

131. Cardiolipin hydrolase (periplasm, n-C18:1)
   cardiolipin tetraoctadec 11 enoyl n C181 + H2O → H + 1 2 dioctadec 11 enoyl sn glycerol 3 phosphate + Phosphatidylglycerol dioctadec 11 enoyl n C181  (cytoplasm)

132. Glycerophosphodiester phosphodiesterase (Glycerophosphocholine), EC 3.1.4.2, 3.1.4.46
   sn Glycero 3 phosphocholine + H2O → Choline + Glycerol 3 phosphate + H  (cytoplasm)
   Genes: PF14_0060

133. choline kinase, EC 2.7.1.32
   ATP + Choline → ADP + Choline_phosphate + H  (cytoplasm)
   Genes: PF14_0020

134. choline-phosphate cytidylyltransferase, EC 2.7.7.15
   Choline_phosphate + CTP + H → CDPcholine + Diphosphate  (cytoplasm)
   Genes: MAL13P1_86

135. Glycerophosphodiester phosphodiesterase (Glycerophosphoserine), EC 3.1.4.46
   Glycerophosphoserine + H2O → Glycerol 3 phosphate + H + L_Serine  (cytoplasm)
   Genes: PF14_0060

136. Glycerophosphodiester phosphodiesterase (Glycerophosphoinositol), EC 3.1.4.44
   sn Glycero 3 phospho 1 inositol + H2O → Glycerol 3 phosphate + H + myo_Inositol  (cytoplasm)
   Genes: PF14_0060

137. Glycerol 3 phosphate dehydrogenase  NAD, EC 1.1.1.8, 1.1.1.94
   Dihydroxyacetone_phosphate + H + Nicotinamide adenine dinucleotide reduced → Glycerol 3 phosphate + NAD+  (cytoplasm)
   Genes: PFL0780w or PF11_0157